Cardiolipin Biosynthesis CL(a-15:0/17:0/a-17:0/20:0) (SMP0665032)

Organism: Rattus norvegicus
Category: Metabolite Pathway / Metabolic
Propagated by homology from SMP0224520

Summary
Cardiolipin (CL) is an important component of the inner mitochondrial membrane where it constitutes about 20% of the total lipid composition. It is essential for the optimal function of numerous enzymes that are involved in mitochondrial energy metabolism (Wikipedia). Cardiolipin biosynthesis occurs mainly in the mitochondria, but there also exists an alternative synthesis route for CDP-diacylglycerol that takes place in the endoplasmic reticulum. This second route may supplement this pathway. All membrane-localized enzymes are coloured dark green in the image. First, dihydroxyacetone phosphate (or glycerone phosphate) from glycolysis is used by the cytosolic enzyme glycerol-3-phosphate dehydrogenase [NAD(+)] to synthesize sn-glycerol 3-phosphate. Second, the mitochondrial outer membrane enzyme glycerol-3-phosphate acyltransferase esterifies an acyl-group to the sn-1 position of sn-glycerol 3-phosphate to form 1-acyl-sn-glycerol 3-phosphate (lysophosphatidic acid or LPA). Third, the enzyme 1-acyl-sn-glycerol-3-phosphate acyltransferase converts LPA into phosphatidic acid (PA or 1,2-diacyl-sn-glycerol 3-phosphate) by esterifying an acyl-group to the sn-2 position of the glycerol backbone. PA is then transferred to the inner mitochondrial membrane to continue cardiolipin synthesis. Fourth, magnesium-dependent phosphatidate cytidylyltransferase catalyzes the conversion of PA into CDP-diacylglycerol. Fifth, CDP-diacylglycerol--glycerol-3-phosphate 3-phosphatidyltransferase synthesizes phosphatidylglycerophosphate (PGP). Sixth, phosphatidylglycerophosphatase and protein-tyrosine phosphatase dephosphorylates PGP to form phosphatidylglycerol (PG). Last, cardiolipin synthase catalyzes the synthesis of cardiolipin by transferring a phosphatidyl group from a second CDP-diacylglycerol to PG. It requires a divalent metal cation cofactor.

References
PMID 15057822, PMID 22673903, PMID 15489334, PMID 15632090